Model Exported from COBRA Toolbox (Chao-NNU/Pan-genome-sacle-metabolic-model-of-Aspergillus): Reactions with no subsystem (part 7 of 7)
Organism: Aspergillus fumigatus
1233 reactions and 522 genes.

reaction | equation | compartment | EC | gene rule | PMID
UF01587_M: palmitoyl-CoA hydrolase (3.1.2.2|3.1.2.22) | (3Z)-octenoyl-CoA + H2O -> (3Z)-octenoate + coenzyme A(4-) + H+ | mitochondrion | 3.1.2.2, 3.1.2.22 | KAH2077606.1 | -
UF01817_M: CoA nucleotidohydrolase (3.6.1.-) | coenzyme A(4-) + H2O -> 2 H+ + D-pantetheine 4'-phosphate(2-) + adenosine 3',5'-bismonophosphate(4-) | mitochondrion | 3.6.1.- | - | -
UF02267_M: 3-hydroxypropionyl-CoA synthetase (6.2.1.-) | 3-hydroxypropionate + ATP(4-) + coenzyme A(4-) -> 3-hydroxypropanoyl-CoA(4-) + ADP(3-) + phosphate | mitochondrion | 6.2.1.- | - | -
UF01600_M: (3.1.2.4) | 3-hydroxypropanoyl-CoA(4-) + H2O -> 3-hydroxypropionate + coenzyme A(4-) + H+ | mitochondrion | 3.1.2.4 | KAH2085720.1 | -
UF02342_M: long-chain-fatty-acid---CoA ligase (6.2.1.3) | ATP(4-) + coenzyme A(4-) + H+ + stearate -> AMP(2-) + diphosphate(3-) + stearoyl-CoA(4-) | mitochondrion | 6.2.1.3 | KAH2077274.1 or KAH2074963.1 | -
UF01424_M: ATP:AMP phosphotransferase (2.7.4.3) | AMP(2-) + ATP(4-) -> 2 ADP(3-) | mitochondrion | 2.7.4.3 | KAH2073502.1 or KAH2064065.1 | -
UF01450_M: ATP:UDP phosphotransferase (2.7.4.6) | ATP(4-) + UDP(3-) <-> ADP(3-) + UTP(4-) | mitochondrion | 2.7.4.6 | KAH2075760.1 | -
UF02353_M: Succinate:CoA ligase (ADP-forming) (6.2.1.5) | ADP(3-) + phosphate + succinyl-CoA -> ATP(4-) + coenzyme A(4-) + succinate(2-) | mitochondrion | 6.2.1.5 | KAH2080278.1 | -
UF02318_M: long-chain-fatty-acid:CoA ligase (AMP-forming) (6.2.1.3) | (9Z)-myristoleate + ATP(4-) + coenzyme A(4-) -> (9Z)-tetradecenoyl-CoA + AMP(2-) + diphosphate(3-) | mitochondrion | 6.2.1.3 | KAH2077274.1 or KAH2074963.1 | -
UF01409_m: Uridine triphosphate:AMP phosphotransferase  (2.7.4.10) | AMP(2-) + UTP(4-) -> ADP(3-) + UDP(3-) | mitochondrion | - | KAH2064065.1 | -
UF02393_M: (7.2.2.19|7.1.2.2|7.1.2.1) | ADP(3-) + 3 H+ + phosphate -> ATP(4-) + H2O + 2 H+ | mitochondrion | 7.2.2.19, 7.1.2.2, 7.1.2.1, 3.6.3.14 | KAH2077382.1 | -
UF02332_M: long-chain-fatty-acid:CoA ligase (AMP-forming) (6.2.1.3) | (10E)-heptadecenoate + ATP(4-) + coenzyme A(4-) -> (10E)-heptadecenoyl-CoA + AMP(2-) + diphosphate(3-) | mitochondrion | 6.2.1.3 | KAH2077274.1 or KAH2074963.1 | -
UF00707_M: long-chain acyl-CoA dehydrogenase (1.3.8.8|1.3.8.7|1.3.8.9) | (10E)-heptadecenoyl-CoA + FAD(3-) + H+ -> (2E,10E)-heptadecadienoyl-CoA + FADH2(2-) | mitochondrion | 1.3.8.8, 1.3.8.7, 1.3.8.9 | KAH2071710.1 | -
UF02050_M: enoyl-CoA hydratase (4.2.1.17|4.2.1.74) | (2E,10E)-heptadecadienoyl-CoA + H2O -> (R)-3-hydroxy-(10E)-heptadecenoyl-CoA | mitochondrion | 4.2.1.17, 4.2.1.74, 1.1.1.35, 2.3.1.16 | KAH2082019.1 or KAH2084472.1 or KAH2087332.1 or KAH2075440.1 | -
UF00196_M: 3-hydroxyacyl-CoA dehydrogenase (1.1.1.35|1.1.1.211) | (R)-3-hydroxy-(10E)-heptadecenoyl-CoA + NAD(1-) -> 3-oxo-(10E)-heptadecenoyl-CoA + H+ + NADH(2-) | mitochondrion | 1.1.1.35, 1.1.1.211, 2.3.1.16 | KAH2082019.1 or KAH2084472.1 or KAH2087332.1 or KAH2075440.1 | -
UF00928_M: 3-ketoacyl-CoA thiolase (2.3.1.16) | 3-oxo-(10E)-heptadecenoyl-CoA + coenzyme A(4-) -> (8E)-pentadecenoyl-CoA + acetyl-CoA(4-) | mitochondrion | 2.3.1.16 | KAH2082019.1 or KAH2084472.1 or KAH2087332.1 or KAH2075440.1 | -
UF00708_M: long-chain acyl-CoA dehydrogenase (1.3.8.8|1.3.8.7|1.3.8.9) | (8E)-pentadecenoyl-CoA + FAD(3-) -> (2E,8E)-pentadecadienoyl-CoA + FADH2(2-) + H+ | mitochondrion | 1.3.8.8, 1.3.8.7, 1.3.8.9 | KAH2071710.1 | -
UF02051_M: enoyl-CoA hydratase (4.2.1.17|4.2.1.74) | (2E,8E)-pentadecadienoyl-CoA + H2O -> (R)-3-hydroxy-(8E)-pentadecenoyl-CoA | mitochondrion | 4.2.1.17, 4.2.1.74, 1.1.1.35, 2.3.1.16 | KAH2082019.1 or KAH2084472.1 or KAH2087332.1 or KAH2075440.1 | -
UF00197_M: 3-hydroxyacyl-CoA dehydrogenase (1.1.1.35|1.1.1.211) | (R)-3-hydroxy-(8E)-pentadecenoyl-CoA + NAD(1-) -> 3-oxo-(8E)-pentadecenoyl-CoA + H+ + NADH(2-) | mitochondrion | 1.1.1.35, 1.1.1.211, 2.3.1.16 | KAH2082019.1 or KAH2084472.1 or KAH2087332.1 or KAH2075440.1 | -
UF00929_M: 3-ketoacyl-CoA thiolase (2.3.1.16) | 3-oxo-(8E)-pentadecenoyl-CoA + coenzyme A(4-) -> (6E)-tridecenoyl-CoA + acetyl-CoA(4-) | mitochondrion | 2.3.1.16 | KAH2082019.1 or KAH2084472.1 or KAH2087332.1 or KAH2075440.1 | -
UF00709_M: long-chain acyl-CoA dehydrogenase (1.3.8.8|1.3.8.7|1.3.8.9) | (6E)-tridecenoyl-CoA + FAD(3-) -> (2E,6E)-tridecadienoyl-CoA + FADH2(2-) + H+ | mitochondrion | 1.3.8.8, 1.3.8.7, 1.3.8.9 | KAH2071710.1 | -
UF02061_M: enoyl-CoA hydratase (4.2.1.17|4.2.1.74) | (2E,6E)-tridecadienoyl-CoA + H2O -> (R)-3-hydroxy-(6E)-tridecenoyl-CoA | mitochondrion | 4.2.1.17, 4.2.1.74, 1.1.1.35, 2.3.1.16 | KAH2082019.1 or KAH2084472.1 or KAH2087332.1 or KAH2075440.1 | -
UF00215_M: 3-hydroxyacyl-CoA dehydrogenase (1.1.1.35|1.1.1.211) | (R)-3-hydroxy-(6E)-tridecenoyl-CoA + NAD(1-) -> 3-oxo-(6E)-tridecenoyl-CoA + H+ + NADH(2-) | mitochondrion | 1.1.1.35, 1.1.1.211, 2.3.1.16 | KAH2082019.1 or KAH2084472.1 or KAH2087332.1 or KAH2075440.1 | -
UF00939_M: 3-ketoacyl-CoA thiolase (2.3.1.16) | 3-oxo-(6E)-tridecenoyl-CoA + coenzyme A(4-) -> (4E)-undecenoyl-CoA + acetyl-CoA(4-) | mitochondrion | 2.3.1.16 | KAH2082019.1 or KAH2084472.1 or KAH2087332.1 or KAH2075440.1 | -
UF00710_M: medium-chain acyl-CoA dehydrogenase (1.3.8.8|1.3.8.7|1.3.8.9) | (4E)-undecenoyl-CoA + FAD(3-) + H+ -> (2E,4E)-undecadienoyl-CoA + FADH2(2-) | mitochondrion | 1.3.8.8, 1.3.8.7, 1.3.8.9 | KAH2071710.1 | -
UF02049_M: enoyl-CoA hydratase (4.2.1.17|4.2.1.74) | (2E,4E)-undecadienoyl-CoA + H2O + 2 H+ -> (R)-3-hydroxy-(4E)-undecenoyl-CoA | mitochondrion | 4.2.1.17, 4.2.1.74, 1.1.1.35, 2.3.1.16 | KAH2082019.1 or KAH2084472.1 or KAH2087332.1 or KAH2075440.1 | -
UF00214_M: 3-hydroxyacyl-CoA dehydrogenase (1.1.1.35|1.1.1.211) | (R)-3-hydroxy-(4E)-undecenoyl-CoA + NAD(1-) -> 3-oxo-(4E)-undecenoyl-CoA + H+ + NADH(2-) | mitochondrion | 1.1.1.35, 1.1.1.211, 2.3.1.16 | KAH2082019.1 or KAH2084472.1 or KAH2087332.1 or KAH2075440.1 | -
UF01821_M: diphosphate phosphohydrolase (3.6.1.1) | H2O + diphosphate(3-) -> H+ + 2 phosphate | mitochondrion | 3.6.1.1 | KAH2083797.1 | -
UF02341_M: long-chain-fatty-acid---CoA ligase (6.2.1.3) | ATP(4-) + coenzyme A(4-) + heptadecanoate -> AMP(2-) + heptadecanoyl-CoA + diphosphate(3-) | mitochondrion | 6.2.1.3 | KAH2077274.1 or KAH2074963.1 | -
UF00711_M: long-chain acyl-CoA dehydrogenase (1.3.8.8|1.3.8.7|1.3.8.9) | FAD(3-) + H+ + heptadecanoyl-CoA -> (2E)-heptadecenoyl-CoA + FADH2(2-) | mitochondrion | 1.3.8.8, 1.3.8.7, 1.3.8.9 | KAH2071710.1 | -
UF02070_M: enoyl-CoA hydratase (4.2.1.17|4.2.1.74) | (2E)-heptadecenoyl-CoA + H2O -> (R)-3-hydroxy-heptadecanoyl-CoA | mitochondrion | 4.2.1.17, 4.2.1.74, 1.1.1.35, 2.3.1.16 | KAH2082019.1 or KAH2084472.1 or KAH2087332.1 or KAH2075440.1 | -
UF00221_M: 3-hydroxyacyl-CoA dehydrogenase (1.1.1.35|1.1.1.211) | (R)-3-hydroxy-heptadecanoyl-CoA + NAD(1-) -> 3-oxo-heptadecanoyl-CoA + H+ + NADH(2-) | mitochondrion | 1.1.1.35, 1.1.1.211, 2.3.1.16 | KAH2082019.1 or KAH2084472.1 or KAH2087332.1 or KAH2075440.1 | -
UF00949_M: 3-ketoacyl-CoA thiolase (2.3.1.16) | 3-oxo-heptadecanoyl-CoA + coenzyme A(4-) -> acetyl-CoA(4-) + pentadecanoyl-CoA | mitochondrion | 2.3.1.16 | KAH2082019.1 or KAH2084472.1 or KAH2087332.1 or KAH2075440.1 | -
UF00712_M: long-chain acyl-CoA dehydrogenase (1.3.8.8|1.3.8.7|1.3.8.9) | FAD(3-) + H+ + pentadecanoyl-CoA -> (2E)-pentadecenoyl-CoA + FADH2(2-) | mitochondrion | 1.3.8.8, 1.3.8.7, 1.3.8.9 | KAH2071710.1 | -
UF02069_M: enoyl-CoA hydratase (4.2.1.17|4.2.1.74) | (2E)-pentadecenoyl-CoA + H2O -> (R)-3-hydroxy-pentadecanoyl-CoA | mitochondrion | 4.2.1.17, 4.2.1.74, 1.1.1.35, 2.3.1.16 | KAH2082019.1 or KAH2084472.1 or KAH2087332.1 or KAH2075440.1 | -
UF00220_M: 3-hydroxyacyl-CoA dehydrogenase (1.1.1.35|1.1.1.211) | (R)-3-hydroxy-pentadecanoyl-CoA + NAD(1-) -> 3-oxo-pentadecanoyl-CoA + H+ + NADH(2-) | mitochondrion | 1.1.1.35, 1.1.1.211, 2.3.1.16 | KAH2082019.1 or KAH2084472.1 or KAH2087332.1 or KAH2075440.1 | -
UF00948_M: 3-ketoacyl-CoA thiolase (2.3.1.16) | 3-oxo-pentadecanoyl-CoA + coenzyme A(4-) -> acetyl-CoA(4-) + tridecanoyl-CoA | mitochondrion | 2.3.1.16 | KAH2082019.1 or KAH2084472.1 or KAH2087332.1 or KAH2075440.1 | -
UF00713_M: long-chain acyl-CoA dehydrogenase (1.3.8.8|1.3.8.7|1.3.8.9) | FAD(3-) + tridecanoyl-CoA -> (2E)-tridecenoyl-CoA + FADH2(2-) + H+ | mitochondrion | 1.3.8.8, 1.3.8.7, 1.3.8.9 | KAH2071710.1 | -
UF02068_M: enoyl-CoA hydratase (4.2.1.17|4.2.1.74) | (2E)-tridecenoyl-CoA + H2O -> (R)-3-hydroxy-tridecanoyl-CoA | mitochondrion | 4.2.1.17, 4.2.1.74, 1.1.1.35, 2.3.1.16 | KAH2082019.1 or KAH2084472.1 or KAH2087332.1 or KAH2075440.1 | -
UF00219_M: 3-hydroxyacyl-CoA dehydrogenase (1.1.1.35|1.1.1.211) | (R)-3-hydroxy-tridecanoyl-CoA + NAD(1-) -> 3-oxo-tridecanoyl-CoA + H+ + NADH(2-) | mitochondrion | 1.1.1.35, 1.1.1.211, 2.3.1.16 | KAH2082019.1 or KAH2084472.1 or KAH2087332.1 or KAH2075440.1 | -
UF00947_M: 3-ketoacyl-CoA thiolase (2.3.1.16) | 3-oxo-tridecanoyl-CoA + coenzyme A(4-) -> acetyl-CoA(4-) + undecanoyl-CoA | mitochondrion | 2.3.1.16 | KAH2082019.1 or KAH2084472.1 or KAH2087332.1 or KAH2075440.1 | -
UF00714_M: medium-chain acyl-CoA dehydrogenase (1.3.8.8|1.3.8.7|1.3.8.9) | FAD(3-) + undecanoyl-CoA -> (2E)-undecenoyl-CoA + FADH2(2-) + H+ | mitochondrion | 1.3.8.8, 1.3.8.7, 1.3.8.9 | KAH2071710.1 | -
UF02066_M: enoyl-CoA hydratase (4.2.1.17|4.2.1.74) | (2E)-undecenoyl-CoA + H2O -> (R)-3-hydroxy-undecanoyl-CoA | mitochondrion | 4.2.1.17, 4.2.1.74, 1.1.1.35, 2.3.1.16 | KAH2082019.1 or KAH2084472.1 or KAH2087332.1 or KAH2075440.1 | -
UF00218_M: 3-hydroxyacyl-CoA dehydrogenase (1.1.1.35|1.1.1.211) | (R)-3-hydroxy-undecanoyl-CoA + NAD(1-) -> 3-oxo-undecanoyl-CoA + H+ + NADH(2-) | mitochondrion | 1.1.1.35, 1.1.1.211, 2.3.1.16 | KAH2082019.1 or KAH2084472.1 or KAH2087332.1 or KAH2075440.1 | -
UF00946_M: 3-ketoacyl-CoA thiolase (2.3.1.16) | 3-oxo-undecanoyl-CoA + coenzyme A(4-) -> acetyl-CoA(4-) + nonanoyl-CoA | mitochondrion | 2.3.1.16 | KAH2082019.1 or KAH2084472.1 or KAH2087332.1 or KAH2075440.1 | -
UF00715_M: medium-chain acyl-CoA dehydrogenase (1.3.8.8|1.3.8.7|1.3.8.9) | FAD(3-) + H+ + nonanoyl-CoA -> (2E)-nonenoyl-CoA + FADH2(2-) | mitochondrion | 1.3.8.8, 1.3.8.7, 1.3.8.9 | KAH2071710.1 | -
UF01448_m: ATP:GDP phosphotransferase (2.7.4.6)_1_0_0_0_0_1_0_0_0_0_1_0_0_0_0_1_0_0_0_0_1_0_0_0_0 | ATP(4-) + GDP(3-) <-> ADP(3-) + GTP(4-) | mitochondrion | - | KAH2075760.1 | -
UF01451_m: ATP:CDP phosphotransferase (2.7.4.6)_1_0_0_0_0_1_0_0_0_0_1_0_0_0_0_1_0_0_0_0_1_0_0_0_0 | ATP(4-) + CDP(3-) <-> ADP(3-) + CTP(4-) | mitochondrion | - | KAH2075760.1 | -
UF01453_m: ATP:dGDP phosphotransferase (2.7.4.6)_1_0_0_0_0_1_0_0_0_0_1_0_0_0_0_1_0_0_0_0_1_0_0_0_0 | ATP(4-) + dGDP(3-) <-> ADP(3-) + dGTP(4-) | mitochondrion | - | KAH2075760.1 | -
UF01454_m: ATP:dUDP phosphotransferase (2.7.4.6)_1_0_0_0_0_1_0_0_0_0_1_0_0_0_0_1_0_0_0_0_1_0_0_0_0 | ATP(4-) + dUDP(3-) <-> ADP(3-) + dUTP(4-) | mitochondrion | - | KAH2075760.1 | -
UF01478_M: CTP:phosphatidate cytidyltransferase (2.7.7.41) | CTP(4-) + H+ + phosphatidate -> CDP-diacylglycerol(2-) + diphosphate(3-) | mitochondrion | 2.7.7.41 | KAH2064922.1 | -
UF01483_M: (2.7.8.-) | CDP-diacylglycerol(2-) + phosphatidylglycerol(1-) -> cardiolipin(2-) + CMP(2-) + H+ | mitochondrion | 2.7.8.- | - | -
UF02423_M: artificial | cardiolipin(2-) + 2 H+ -> 1.3746 cardiolipin 1 g (monounsaturated) | mitochondrion | - | - | -
UF01514_M: (3.1.1.-) 0 1 1 1 1 0 1 1 1 1 0 1 1 1 1 0 1 1 1 1 0 1 1 1 1 | cardiolipin(2-) + H2O + 2 H+ -> fatty acid + 2-monolysocardiolipin | mitochondrion | 3.1.1.- | - | -
UF00869_M: (2.3.1.-) 0 1 1 1 1 0 1 1 1 1 0 1 1 1 1 0 1 1 1 1 0 1 1 1 1 | acyl-CoA + 2-monolysocardiolipin -> cardiolipin(2-) + coenzyme A(4-) | mitochondrion | 2.3.1.- | - | -
UF00485_M: (S)-Methylmalonate semialdehyde:NAD+ oxidoreductase (CoA-propanoylating) (1.2.1.27) | coenzyme A(4-) + (S)-methylmalonate semialdehyde + NAD(1-) -> CO2 + NADH(2-) + propionyl-CoA(4-) | mitochondrion | 1.2.1.27 | KAH2067416.1 | -
UF01491_M: CDP-diacylglycerol:sn-glycerol-3-phosphate 3-phosphatidyltransferase (2.7.8.5) | CDP-diacylglycerol(2-) + sn-glycerol 3-phosphate(2-) -> CMP(2-) + H+ + 1-(3-sn-phosphatidyl)-sn-glycerol 3-phosphate | mitochondrion | 2.7.8.5 | KAH2071713.1 | -
UF01632_M: Phosphatidylglycerophosphate phosphohydrolase (3.1.3.27) | H2O + 1-(3-sn-phosphatidyl)-sn-glycerol 3-phosphate -> phosphatidylglycerol(1-) + phosphate | mitochondrion | 3.1.3.27 | KAH2066649.1 | -
UF01459_m: ATP:GMP phosphotransferase (2.7.4.8)_1_0_0_0_0_1_0_0_0_0_1_0_0_0_0_1_0_0_0_0_1_0_0_0_0 | ATP(4-) + GMP(2-) -> ADP(3-) + GDP(3-) | mitochondrion | - | KAH2086257.1 | -
UF01460_m: ATP:dGMP phosphotransferase (2.7.4.8|2.7.4.12)_1_0_0_0_0_1_0_0_0_0_1_0_0_0_0_1_0_0_0_0_1_0_0_0_0 | ATP(4-) + dGMP(2-) -> ADP(3-) + dGDP(3-) | mitochondrion | - | KAH2086257.1 | -
UF00664_M: Complex II (1.3.5.1) | ubiquinone-6 + succinate(2-) -> fumarate(2-) + ubiquinol-6 | mitochondrion | 1.3.5.1, 1.3.5.4 | KAH2091558.1 | -
UF02089_M: (S)-malate hydro-lyase (fumarate-forming) (4.2.1.2) | fumarate(2-) + H2O -> (S)-malate | mitochondrion | 4.2.1.2 | KAH2067061.1 | -
UF01422_m: (2.7.4.3) | UMP(2-) + UTP(4-) -> 2 UDP(3-) | mitochondrion | - | KAH2073502.1 or KAH2064065.1 | -
UF00435_m: acyl-CoA desaturase (1.14.19.1) | 2 ferrocytochrome b5 + 2 H+ + dioxygen + stearoyl-CoA(4-) -> (9Z)-oleoyl-CoA + 2 ferricytochrome b5 + 2 H2O | mitochondrion | - | KAH2078219.1 | -
UF00434_m: acyl-CoA desaturase (1.14.19.1) | (9Z)-oleoyl-CoA + 2 ferrocytochrome b5 + 2 H+ + dioxygen -> (9Z,12Z)-linoleoyl-CoA + 2 ferricytochrome b5 + 2 H2O | mitochondrion | - | KAH2078219.1 | -
UF00436_m: acyl-CoA desaturase (1.14.19.1) | (9Z,12Z)-linoleoyl-CoA + 2 ferrocytochrome b5 + 2 H+ + dioxygen -> (9Z,12Z,15Z)-alpha-linolenoyl-CoA + 2 ferricytochrome b5 + 2 H2O | mitochondrion | - | KAH2078219.1 | -
UF00477_M: formate:NAD+ oxidoreductase (1.2.1.2|1.17.1.9) | formate + NAD(1-) -> CO2 + NADH(2-) | mitochondrion | 1.2.1.2, 1.17.1.9 | KAH2076925.1 | -
UF00539_M: L-glutamate gamma-semialdehyde:NAD+ oxidoreductase (1.2.1.88)_1_0_0_0_0_1_0_0_0_0_1_0_0_0_0_1_0_0_0_0_1_0_0_0_0 | L-glutamic 5-semialdehyde zwitterion + H2O + NAD(1-) -> L-glutamate + 2 H+ + NADH(2-) | mitochondrion | 1.2.1.88 | KAH2083770.1 | -
UF01947_m: isocitrate glyoxylate-lyase (succinate-forming) (4.1.3.1) | isocitric acid -> glyoxylate + succinate(2-) | mitochondrion | - | KAH2072032.1 | -
UF00772_M: 5.6.7.8-tetrahydrofolate:NADP+ oxidoreductase (1.5.1.3) | folate(2-) + 2 H+ + 2 NADPH(4-) -> 2 NADP(3-) + (6S)-5,6,7,8-tetrahydrofolate | mitochondrion | 1.5.1.3 | KAH2091671.1 | -
UF00348_M: (1.14.13.-) | 3-hexaprenyl-4-aminobenzoate + H+ + NADPH(4-) + dioxygen -> 3-hexaprenyl-4,5-dihydroxybenzoate + H2O + NADP(3-) | mitochondrion | 1.14.13.- | - | -
UF00827_M: S-adenosyl-L-methionine:3-hexaprenyl-4.5-dihydroxylate O-methyltransferase (2.1.1.114) | 3-hexaprenyl-4,5-dihydroxybenzoate + S-adenosyl-L-methionine zwitterion -> 3-hexaprenyl-4-hydroxy-5-methoxybenzoate + S-adenosyl-L-homocysteine zwitterion + H+ | mitochondrion | 2.1.1.114 | KAH2084524.1 | -
UF01869_M: carboxy lyase (4.1.1.-) | 3-hexaprenyl-4-hydroxy-5-methoxybenzoate -> 2-hexaprenyl-6-methoxyphenol + CO2 | mitochondrion | 4.1.1.- | - | -
UF00370_M: (1.14.13.-) | 2-hexaprenyl-6-methoxyphenol + dioxygen -> 2-Hexaprenyl-6-methoxy-1,4-benzoquinone + H2O | mitochondrion | 1.14.13.- | - | -
UF00838_M: (2.1.1.201) | 2-Hexaprenyl-6-methoxy-1,4-benzoquinone + S-adenosyl-L-methionine zwitterion -> 2-hexaprenyl-6-methoxy-3-methyl-1,4-benzoquinone + S-adenosyl-L-homocysteine zwitterion + 2 H+ | mitochondrion | 2.1.1.201 | KAH2083760.1 | -
UF00812_M: glutathione:NADP+ oxidoreductase (1.8.1.7) | oxidized glutathione + H+ + NADPH(4-) -> 2 reduced glutathione + NADP(3-) | mitochondrion | 1.8.1.7 | KAH2070556.1 | -
UF00992_M: succinyl-CoA:glycine C-succinyltransferase (decarboxylating) (2.3.1.37) | glycine zwitterion + succinyl-CoA -> 5-amino-4-oxopentanoate + CO2 + coenzyme A(4-) | mitochondrion | 2.3.1.37 | KAH2074535.1 | -
UF00868_M: pyruvate:pyruvate acetaldehydetransferase (decarboxylating) (2.2.1.6) | 2 H+ + 2 pyruvate -> (S)-2-acetolactate + CO2 | mitochondrion | 2.2.1.6 | KAH2079919.1 | -
UF00982_R: sterol O-acyltransferase (2.3.1.26) | acyl-CoA + ergosterol + 2 H+ -> coenzyme A(4-) + ergosteryl ester | endoplasmic reticulum | 2.3.1.26 | KAH2080847.1 | -
UF00983_R: sterol O-acyltransferase (2.3.1.26) | acyl-CoA + fecosterol + 2 H+ -> coenzyme A(4-) + fecosterol ester | endoplasmic reticulum | 2.3.1.26 | KAH2080847.1 | -
UF01026_R: acyl-[acyl-carrier-protein]:malonyl-[acyl-carrier-protein] C-acyltransferase (decarboxylating) (2.3.1.41) | H+ + malonyl-CoA(5-) + stearoyl-CoA(4-) -> 3-oxo-icosanoyl-CoA(4-) + CO2 + coenzyme A(4-) | endoplasmic reticulum | 2.3.1.41, 2.3.1.85, 2.3.1.86, 2.3.1.179, 2.3.1.- | KAH2067799.1 | -
UF00226_R: 3-hydroxyacyl-CoA dehydrogenase (1.1.1.35|1.1.1.211) | 3-oxo-icosanoyl-CoA(4-) + H+ + NADPH(4-) -> (R)-3-hydroxy-icosanoyl-CoA(4-) + NADP(3-) | endoplasmic reticulum | 1.1.1.35, 1.1.1.211, 2.3.1.16 | KAH2082019.1 or KAH2084472.1 or KAH2087332.1 or KAH2075440.1 | -
UF02073_R: enoyl-CoA hydratase (4.2.1.17|4.2.1.74) | (R)-3-hydroxy-icosanoyl-CoA(4-) -> (2E)-icosenoyl-CoA + H2O | endoplasmic reticulum | 4.2.1.17, 4.2.1.74, 1.1.1.35, 2.3.1.16 | KAH2082019.1 or KAH2084472.1 or KAH2087332.1 or KAH2075440.1 | -
UF00609_R: (1.3.1.93) | (2E)-icosenoyl-CoA + H+ + NADPH(4-) -> icosanoyl-CoA(4-) + NADP(3-) | endoplasmic reticulum | 1.3.1.93 | KAH2084487.1 | -
UF00966_R: very-long-chain acyl-CoA:malonyl-CoA C-acyltransferase (decarboxylating) (2.3.1.199) | icosanoyl-CoA(4-) + H+ + malonyl-CoA(5-) -> 3-oxo-docosanoyl-CoA(4-) + CO2 + coenzyme A(4-) | endoplasmic reticulum | 2.3.1.199 | KAH2077346.1 | -
UF00223_R: 3-hydroxyacyl-CoA dehydrogenase (1.1.1.35|1.1.1.211) | 3-oxo-docosanoyl-CoA(4-) + H+ + NADPH(4-) -> (3S)-3-hydroxy-docosanoyl-CoA(4-) + NADP(3-) | endoplasmic reticulum | 1.1.1.35, 1.1.1.211, 2.3.1.16 | KAH2082019.1 or KAH2084472.1 or KAH2087332.1 or KAH2075440.1 | -
UF02109_R: enoyl-CoA hydratase (4.2.1.17|4.2.1.74) | (3S)-3-hydroxy-docosanoyl-CoA(4-) -> (2E)-docosenoyl-CoA + H2O | endoplasmic reticulum | 4.2.1.17, 4.2.1.74 | KAH2087294.1 | -
UF00610_R: (1.3.1.93) | (2E)-docosenoyl-CoA + H+ + NADPH(4-) -> behenoyl-CoA(4-) + NADP(3-) | endoplasmic reticulum | 1.3.1.93 | KAH2084487.1 | -
UF00968_R: very-long-chain acyl-CoA:malonyl-CoA C-acyltransferase (decarboxylating) (2.3.1.199) | behenoyl-CoA(4-) + H+ + malonyl-CoA(5-) -> 3-oxo-tetracosanoyl-CoA + CO2 + coenzyme A(4-) | endoplasmic reticulum | 2.3.1.199 | KAH2077346.1 | -
UF00224_R: 3-hydroxyacyl-CoA dehydrogenase (1.1.1.35|1.1.1.211) | 3-oxo-tetracosanoyl-CoA + H+ + NADPH(4-) -> (R)-3-hydroxy-tetracosanoyl-CoA + NADP(3-) | endoplasmic reticulum | 1.1.1.35, 1.1.1.211, 2.3.1.16 | KAH2082019.1 or KAH2084472.1 or KAH2087332.1 or KAH2075440.1 | -
UF02110_R: enoyl-CoA hydratase (4.2.1.17|4.2.1.74) | (R)-3-hydroxy-tetracosanoyl-CoA -> (2E)-tetracosenoyl-CoA + H2O | endoplasmic reticulum | 4.2.1.17, 4.2.1.74 | KAH2087294.1 | -
UF00612_R: (1.3.1.93) | (2E)-tetracosenoyl-CoA + H+ + NADPH(4-) -> NADP(3-) + tetracosanoyl-CoA | endoplasmic reticulum | 1.3.1.93 | KAH2084487.1 | -
UF00065_R: sterol-4alpha-carboxylate 3-dehydrogenase (1.1.1.170) | 4beta-methylzymosterol-4alpha-carboxylate + NADP(3-) -> 3-dehydro-4alpha-methylzymosterol + CO2 + NADPH(4-) | endoplasmic reticulum | 1.1.1.170 | KAH2073864.1 | -
UF00104_R: 4alpha-methylzymosterol:NADP+ 3-oxidoreductase (1.1.1.270) | 3-dehydro-4alpha-methylzymosterol + H+ + NADPH(4-) -> 4alpha-methylzymosterol + NADP(3-) | endoplasmic reticulum | 1.1.1.270 | KAH2074204.1 | -
UF00066_R: sterol-4alpha-carboxylate 3-dehydrogenase (decarboxylating) (1.1.1.170) | NADP(3-) + 4alpha-carboxy-5alpha-cholesta-8,24-dien-3beta-ol -> CO2 + H+ + NADPH(4-) + zymosterone | endoplasmic reticulum | 1.1.1.170 | KAH2073864.1 | -
UF00064_R: C3-sterol dehydrogenase (1.1.1.170) | 4alpha-formyl-4beta-methyl-5alpha-cholesta-8,24-dien-3beta-ol + NADPH(4-) + dioxygen -> 4beta-methylzymosterol-4alpha-carboxylate + H2O + NADP(3-) | endoplasmic reticulum | 1.1.1.170 | KAH2073864.1 | -
UF00105_R: (1.1.1.270) | H+ + NADPH(4-) + zymosterone <-> NADP(3-) + zymosterol | endoplasmic reticulum | 1.1.1.270 | KAH2074204.1 | -
UF00986_R: sterol O-acyltransferase (2.3.1.26) | acyl-CoA + 2 H+ + zymosterol -> coenzyme A(4-) + zymosterol ester | endoplasmic reticulum | 2.3.1.26 | KAH2080847.1 | -
UF02419_R: artificial | 2.59985 zymosterol -> zymosterol | endoplasmic reticulum | - | - | -
UF02415_R: artificial | 0.96 ergosterol 1 g + 0.04 zymosterol -> sterol | endoplasmic reticulum | - | - | -
UF02416_R: artificial | 0.96 cholesterol 1g + 0.04 zymosterol -> sterol | endoplasmic reticulum | - | - | -
UF00207_R: 3-hydroxyacyl-CoA dehydrogenase (1.1.1.35|1.1.1.211) | 3-oxo-hexacosanoyl-CoA(4-) + H+ + NADPH(4-) -> (S)-3-hydroxyhexacosanoyl-CoA + NADP(3-) | endoplasmic reticulum | 1.1.1.35, 1.1.1.211, 2.3.1.16 | KAH2082019.1 or KAH2084472.1 or KAH2087332.1 or KAH2075440.1 | -
UF02067_R: enoyl-CoA hydratase (4.2.1.17|4.2.1.74) | (S)-3-hydroxyhexacosanoyl-CoA -> (2E)-hexacosenoyl-CoA + H2O | endoplasmic reticulum | 4.2.1.17, 4.2.1.74, 1.1.1.35, 2.3.1.16 | KAH2082019.1 or KAH2084472.1 or KAH2087332.1 or KAH2075440.1 | -
UF00611_R: (1.3.1.93) | (2E)-hexacosenoyl-CoA + H+ + NADPH(4-) -> hexacosanoyl-CoA + NADP(3-) | endoplasmic reticulum | 1.3.1.93 | KAH2084487.1 | -
UF00403_R: (1.14.13.70) | 2 H+ + lanosterol + 3 NADPH(4-) + 3 dioxygen -> 4,4-dimethyl-5alpha-cholesta-8,14,24-trien-3beta-ol + formate + 4 H2O + 3 NADP(3-) | endoplasmic reticulum | 1.14.13.70 | KAH2086983.1 or KAH2067604.1 | -
UF00602_R: 4.4-dimethyl-5a-cholesta-8.24-dien-3b-ol:NADP+ D14-oxidoreductase (1.3.1.70) | 4,4-dimethyl-5alpha-cholesta-8,14,24-trien-3beta-ol + H+ + NADPH(4-) -> 14-demethyllanosterol + NADP(3-) | endoplasmic reticulum | 1.3.1.70 | KAH2088092.1 or KAH2078369.1 | -
UF00418_R: squalene.NADPH-hemoprotein:oxygen oxidoreductase (2.3-epoxidizing) (1.14.14.17) | H+ + NADPH(4-) + dioxygen + squalene -> (S)-2,3-epoxysqualene + H2O + NADP(3-) | endoplasmic reticulum | 1.14.14.17 | KAH2085566.1 | -
UF02236_R: (S)-2.3-Epoxysqualene mutase (cyclizing. lanosterol-forming) (5.4.99.7) | (S)-2,3-epoxysqualene -> lanosterol | endoplasmic reticulum | 5.4.99.7 | KAH2074252.1 | -
UF00984_R: sterol O-acyltransferase (2.3.1.26) | acyl-CoA + 2 H+ + lanosterol -> coenzyme A(4-) + lanosteryl ester | endoplasmic reticulum | 2.3.1.26 | KAH2080847.1 | -
UF00432_R: 4alpha-methylsterol monooxygenase (1.14.18.9|1.14.13.72) | 4alpha-formyl-5alpha-cholesta-8,24-dien-3beta-ol + H+ + NADPH(4-) + dioxygen -> H2O + NADP(3-) + 4alpha-carboxy-5alpha-cholesta-8,24-dien-3beta-ol | endoplasmic reticulum | 1.14.18.9, 1.14.13.72 | KAH2065569.1 | -
UF01156_R: squalene synthase (2.5.1.21) | 2 2-trans,6-trans-farnesyl diphosphate(3-) + H+ + NADPH(4-) -> NADP(3-) + 2 diphosphate(3-) + squalene | endoplasmic reticulum | 2.5.1.21 | KAH2079003.1 | -
UF01821_R: diphosphate phosphohydrolase (3.6.1.1) | H2O + diphosphate(3-) -> H+ + 2 phosphate | endoplasmic reticulum | 3.6.1.1 | KAH2083797.1 | -
UF00521_r: 4-Hydroxyphenylacetaldehyde:NADP+ oxidoreductase (1.2.1.5) | (4-hydroxyphenyl)acetate + 2 H+ + NADPH(4-) -> (4-hydroxyphenyl)acetaldehyde + H2O + NADP(3-) | endoplasmic reticulum | - | KAH2083639.1 or KAH2078982.1 or KAH2081508.1 or KAH2065555.1 or KAH2069909.1 | -
UF00523_r: 4-Hydroxyphenylacetaldehyde:NAD+ oxidoreductase (1.2.1.5|1.2.1.29|1.2.1.53) | (4-hydroxyphenyl)acetaldehyde + H2O + NAD(1-) -> (4-hydroxyphenyl)acetate + 2 H+ + NADH(2-) | endoplasmic reticulum | - | KAH2083639.1 or KAH2078982.1 or KAH2081508.1 or KAH2065555.1 or KAH2069909.1 | -
UF00005_r: alcohol dehydrogenase (1.1.1.-) | 4-hydroxybenzaldehyde + H+ + NADH(2-) -> 4-hydroxybenzyl alcohol + NAD(1-) | endoplasmic reticulum | - | - | -
UF00543_r: (1.2.3.-) | 4-hydroxybenzyl alcohol + dioxygen -> 4-hydroxybenzaldehyde + hydrogen peroxide | endoplasmic reticulum | - | - | -
UF00524_r: Phenylacetaldehyde:NAD+ oxidoreductase (1.2.1.5|1.2.1.39) | H2O + NAD(1-) + phenylacetaldehyde -> 2 H+ + NADH(2-) + phenylacetate | endoplasmic reticulum | - | KAH2083639.1 or KAH2078982.1 or KAH2081508.1 or KAH2065555.1 or KAH2069909.1 | -
UF00522_r: Aldehyde:NADP+ oxidoreductase (1.2.1.5) | 2 H+ + NADPH(4-) + phenylacetate -> H2O + NADP(3-) + phenylacetaldehyde | endoplasmic reticulum | - | KAH2083639.1 or KAH2078982.1 or KAH2081508.1 or KAH2065555.1 or KAH2069909.1 | -
UF00967_R: very-long-chain acyl-CoA:malonyl-CoA C-acyltransferase (decarboxylating) (2.3.1.199) | H+ + malonyl-CoA(5-) + tetracosanoyl-CoA -> 3-oxo-hexacosanoyl-CoA(4-) + CO2 + coenzyme A(4-) | endoplasmic reticulum | 2.3.1.199 | KAH2077346.1 | -
UF01496_M: dethiobiotin:sulfur sulfurtransferase (2.8.1.6) | 2 S-adenosyl-L-methionine zwitterion + dethiobiotin(1-) + hydrogen sulfide -> biotinate + 2 5'-deoxyadenosine + 2 H+ + 2 L-methionine zwitterion | mitochondrion | 2.8.1.6 | KAH2085026.1 | -
UF01515_L: sterol estarase (3.1.1.13) | episterol ester + H2O -> 9xi-episterol + fatty acid | lipid particle | 3.1.1.13 | KAH2081494.1 | -
UF01516_L: sterol estarase (3.1.1.13) | ergosteryl ester + H2O -> ergosterol + fatty acid | lipid particle | 3.1.1.13 | KAH2081494.1 | -
UF01517_L: sterol estarase (3.1.1.13) | fecosterol ester + H2O -> fatty acid + fecosterol | lipid particle | 3.1.1.13 | KAH2081494.1 | -
UF01518_L: sterol estarase (3.1.1.13) | H2O + lanosteryl ester -> fatty acid + lanosterol | lipid particle | 3.1.1.13 | KAH2081494.1 | -
UF01519_L: cholesterol ester acylhydrolase (3.1.1.13) | cholesterol ester + H2O -> cholesterol + fatty acid | lipid particle | 3.1.1.13 | KAH2081494.1 | -
UF01520_L: sterol estarase (3.1.1.13) | H2O + zymosterol ester -> fatty acid + zymosterol | lipid particle | 3.1.1.13 | KAH2081494.1 | -
UF01914_M: Phsophatidyl-L-serine carboxy-lyase (4.1.1.65) | H+ + 3-sn-phosphatidyl-L-serine(1-) -> CO2 + phosphatidylethanolamine zwitterion | mitochondrion | 4.1.1.65 | KAH2078589.1 | -
UF01964_C: carbonate hydro-lyase (carbon-dioxide-forming) (4.2.1.1) | CO2 + H2O <-> H+ + hydrogencarbonate | cytosol | 4.2.1.1 | KAH2084447.1 | -
UF01969_M: (R)-2-hydroxybutane-1,2,4-tricarboxylate hydro-lyase (4.2.1.114|4.2.1.-) | (2R)-homocitrate(3-) -> but-1-ene-1,2,4-tricarboxylate + H2O | mitochondrion | 4.2.1.114, 4.2.1.- | - | -
UF02098_M: Homoisocitrate hydro-lyase (4.2.1.36|4.2.1.114) | but-1-ene-1,2,4-tricarboxylate + H2O -> (-)-homoisocitrate(3-) | mitochondrion | 4.2.1.36, 4.2.1.114 | KAH2065579.1 | -
UF02418_R: artificial | 2.52112 ergosterol -> ergosterol 1 g | endoplasmic reticulum | - | - | -
UF00314_r: hydrogen-peroxide:hydrogen-peroxide oxidoreductase (1.11.1.6|1.11.1.21) | 2 hydrogen peroxide -> 2 H2O + dioxygen | endoplasmic reticulum | - | KAH2085004.1 | -
UF01176_m: (2E.6E)-farnesyl-diphosphate:isopentenyl-diphosphate farnesyltranstransferase (adding 3 isopentenyl units) (2.5.1.83) | 2-trans,6-trans-farnesyl diphosphate(3-) + 3 isopentenyl diphosphate -> all-trans-hexaprenyl diphosphate + 3 diphosphate(3-) | mitochondrion | - | KAH2091720.1 | -
UF01161_M: all-trans-hexaprenyl diphosphate:4-hydroxybenzoate hexaprenyltransferase (2.5.1.39) | 4-hydroxybenzoate + all-trans-hexaprenyl diphosphate -> 3-hexaprenyl-4-aminobenzoate + diphosphate(3-) | mitochondrion | 2.5.1.39 | KAH2086564.1 | -
UF01139_M: (2.5.1.-) 1 0 0 0 0 1 0 0 0 0 1 0 0 0 0 1 0 0 0 0 1 0 0 0 0 | H+ + all-trans-hexaprenyl diphosphate + vanillate -> 3-hexaprenyl-4-hydroxy-5-methoxybenzoate + diphosphate(3-) | mitochondrion | 2.5.1.- | - | -
UF01140_M: (2.5.1.-) 0 1 1 0 0 0 1 1 0 0 0 1 1 0 0 0 1 1 0 0 0 1 1 0 0 | 3,4-dihydroxybenzoate + all-trans-hexaprenyl diphosphate -> 3-hexaprenyl-4,5-dihydroxybenzoate + diphosphate(3-) | mitochondrion | 2.5.1.- | - | -
UF02177_r: (5.3.3.5) | fecosterol -> 9xi-episterol | endoplasmic reticulum | - | KAH2078832.1 or KAH2077599.1 | -
UF00981_R: sterol O-acyltransferase (2.3.1.26) | acyl-CoA + 9xi-episterol + 2 H+ -> coenzyme A(4-) + episterol ester | endoplasmic reticulum | 2.3.1.26 | KAH2080847.1 | -
UF01117_C: Deoxyadenosine:orthophosphate ribosyltransferase (2.4.2.1) | 2'-deoxyadenosine + phosphate -> 2-deoxy-alpha-D-ribose 1-phosphate(2-) + adenine | cytosol | 2.4.2.1 | KAH2076887.1 | -
UF02230_C: 2-deoxy-D-ribose 1-phosphate 1.5-phosphomutase (5.4.2.7) | 2-deoxy-alpha-D-ribose 1-phosphate(2-) -> 2-deoxy-D-ribose 5-phosphate | cytosol | 5.4.2.7 | KAH2090685.1 | -
UF01119_C: guanosine:phosphate D-ribosyltransferase (2.4.2.1|2.4.2.15) | guanosine + phosphate -> guanine + alpha-D-ribose 1-phosphate(2-) | cytosol | 2.4.2.1, 2.4.2.15 | KAH2076887.1 | -
UF01802_C: Guanine aminohydrolase (3.5.4.3) | guanine + H2O + H+ -> ammonium + 9H-xanthine | cytosol | 3.5.4.3 | KAH2089973.1 or KAH2075349.1 | -
UF01121_C: Deoxyguanosine:orthophosphate ribosyltransferase (2.4.2.1|2.4.2.4) | 2'-deoxyguanosine + phosphate -> 2-deoxy-alpha-D-ribose 1-phosphate(2-) + guanine | cytosol | 2.4.2.1, 2.4.2.4 | KAH2076887.1 | -
UF01593_X: acyl-CoA hydrolase (3.1.2.2|3.1.2.20)_1_0_0_0_0_1_0_0_0_0_1_0_0_0_0_1_0_0_0_0_1_0_0_0_0 | butyryl-CoA(4-) + H2O -> butyrate + coenzyme A(4-) + H+ | peroxisome | 3.1.2.2, 3.1.2.20 | KAH2077606.1 | -
UF01623_O: riboflavin-5-phosphate phosphohydrolase (3.1.3.2) | FMN(3-) + H2O -> phosphate + riboflavin(1-) | extracellular | 3.1.3.2, 3.1.3.102 | KAH2068613.1 | -
UF01696_C: Sphingomyelin cholinephosphohydrolase (3.1.4.12) | H2O + sphingomyelin 26 -> ceramide C (C26) + choline phosphate(1-) | cytosol | 3.1.4.12 | KAH2090631.1 | -
UF01697_C: Sphingomyelin cholinephosphohydrolase (3.1.4.12) | H2O + sphingomyelin 24 -> ceramide C (C24) + choline phosphate(1-) | cytosol | 3.1.4.12 | KAH2090631.1 | -
UF01718_C: Alpha-glucosidase | H2O + maltotriose -> alpha-D-glucose + maltose | cytosol | 3.2.1.20 | KAH2066641.1 | -
UF01720_C: (3.2.1.21) | H2O + maltose -> 2 alpha-D-glucose | cytosol | 3.2.1.21 | KAH2085034.1 | -
UF01719_C: sucrose glucohydrolase (3.2.1.20|3.2.1.26|3.2.1.48|3.2.1.10) | H2O + sucrose -> D-fructose + alpha-D-glucose | cytosol | 3.2.1.20, 3.2.1.26, 3.2.1.48, 3.2.1.10 | KAH2076918.1 | -
UF01719_O: sucrose glucohydrolase (3.2.1.20|3.2.1.26|3.2.1.48|3.2.1.10) | H2O + sucrose -> D-fructose + alpha-D-glucose | extracellular | 3.2.1.20, 3.2.1.26, 3.2.1.48, 3.2.1.10 | KAH2076918.1 | -
UF01721_C: cellobiose glucosidase (3.2.1.21) | cellobiose + H2O -> 2 alpha-D-glucose | cytosol | 3.2.1.21 | KAH2085034.1 | -
UF01727_C: Lactose galactohydrolase (3.2.1.23|3.2.1.108) | H2O + alpha-lactose -> D-galactopyranose + alpha-D-glucose | cytosol | 3.2.1.23, 3.2.1.108 | KAH2071438.1 | -
UF01730_O: cellulase (3.2.1.4) | cellulose + H2O -> cellodextrin + 2 H+ | extracellular | 3.2.1.4 | KAH2080852.1 or KAH2078477.1 | -
UF01737_O: cellobiohydrolase (3.2.1.91) | cellodextrin + H2O -> cellobiose | extracellular | 3.2.1.91 | KAH2083657.1 | -
UF01734_O: 1.3-D-Glucan glucanohydrolase (3.2.1.58) | (1->3)-beta-D-glucan + H2O -> alpha-D-glucose | extracellular | 3.2.1.58 | KAH2090521.1 | -
UF01735_O: xylanase (3.2.1.8) | xylan + H2O -> D-xylose | extracellular | 3.2.1.8 | KAH2089892.1 | -
UF01768_C: Acetamide amidohydrolase (3.5.1.4) | acetamide + H2O -> acetate + ammonium | cytosol | 3.5.1.4 | KAH2077576.1 | -
UF01769_C: 2-phenylacetamide amidohydrolase (3.5.1.4) | H2O + 2-phenylacetamide -> ammonium + phenylacetate | cytosol | 3.5.1.4 | KAH2077576.1 | -
UF01770_C: Indole-3-acetamide amidohydrolase (3.5.1.4) | H2O + Indole-3-acetamide -> indole-3-acetate + ammonium | cytosol | 3.5.1.4 | KAH2077576.1 | -
UF01774_C: Formamide amidohydrolase (3.5.1.49) | formamide + H2O -> formate + ammonium | cytosol | 3.5.1.49 | KAH2090674.1 | -
UF01776_C: urea-1-carboxylate amidohydrolase (3.5.1.54) | urea-1-carboxylate + H2O + 3 H+ -> 2 CO2 + 2 ammonium | cytosol | 3.5.1.54, 6.3.4.6 | KAH2066773.1 | -
UF01786_C: (S)-allantoin amidohydrolase (3.5.2.5) | H2O + allantoin -> allantoate + H+ | cytosol | 3.5.2.5 | KAH2090698.1 | -
UF01790_C: Allantoate amidinohydrolase (3.5.3.4) | allantoate + H2O -> (-)-ureidoglycolate + Urea | cytosol | 3.5.3.4 | KAH2079148.1 | -
UF02139_C: (S)-ureidoglycolate urea-lyase (glyoxylate-forming) (4.3.2.3) | (-)-ureidoglycolate -> glyoxylate + Urea | cytosol | 4.3.2.3 | KAH2079148.1 | -
UF01789_C: Agmatine amidinohydrolase (3.5.3.11) | agmatinium(2+) + H2O -> putrescine + Urea | cytosol | 3.5.3.11 | KAH2085757.1 or KAH2075232.1 | -
UF01793_C: Cytosine aminohydrolase (3.5.4.1) | cytosine + H2O + H+ -> ammonium + uracil | cytosol | 3.5.4.1 | KAH2088027.1 | -
UF01804_C: Deoxyadenosine aminohydrolase (3.5.4.4) | 2'-deoxyadenosine + H2O + H+ -> 2'-deoxyinosine + ammonium | cytosol | 3.5.4.4 | KAH2089850.1 or KAH2082664.1 | -
UF01122_C: Deoxyinosine:orthophosphate ribosyltransferase (2.4.2.1|2.4.2.4) | 2'-deoxyinosine + phosphate -> 2-deoxy-alpha-D-ribose 1-phosphate(2-) + hypoxanthine | cytosol | 2.4.2.1, 2.4.2.4 | KAH2076887.1 | -
UF01806_C: deoxycytidine aminohydrolase (3.5.4.5) | 2'-deoxycytidine + H2O + H+ -> 2'-deoxyuridine + ammonium | cytosol | 3.5.4.5 | KAH2068315.1 | -
UF01120_C: deoxyuridine:orthophosphate 2-deoxy-D-ribosyltransferase (2.4.2.1|2.4.2.2|2.4.2.3|2.4.2.4) | 2'-deoxyuridine + phosphate -> 2-deoxy-alpha-D-ribose 1-phosphate(2-) + uracil | cytosol | 2.4.2.1, 2.4.2.2, 2.4.2.3, 2.4.2.4 | KAH2076887.1 | -
UF01812_C: alpha-Aminopropiononitrile aminohydrolase (3.5.5.1) | alpha-aminopropionitrile + 2 H2O + H+ -> L-alanine zwitterion + ammonium | cytosol | 3.5.5.1 | KAH2089877.1 | -
UF01813_C: gamma-Amino-gamma-cyanobutanoate aminohydrolase (3.5.5.1) | gamma-amino-gamma-cyanobutanoate + 2 H2O -> L-glutamate + ammonium | cytosol | 3.5.5.1 | KAH2089877.1 | -
UF01882_C: 3-Sulfo-L-alanine carboxy-lyase (taurine-forming) (4.1.1.15) | H+ + L-cysteate(1-) -> CO2 + taurine zwitterion | cytosol | 4.1.1.15 | KAH2079997.1 | -
UF02417_R: artificial | 2.52112 cholesterol -> cholesterol 1g | endoplasmic reticulum | - | - | -
UF01115_x: purine-nucleoside phosphorylase (2.4.2.1)_1_0_0_0_0_1_0_0_0_0_1_0_0_0_0_1_0_0_0_0_1_0_0_0_0 | adenosine + phosphate <-> adenine + alpha-D-ribose 1-phosphate(2-) | peroxisome | - | KAH2076887.1 | -
UF02227_x: D-Ribose 1.5-phosphomutase (5.4.2.2|5.4.2.7)_1_0_0_0_0_1_0_0_0_0_1_0_0_0_0_1_0_0_0_0_1_0_0_0_0 | alpha-D-ribose 1-phosphate(2-) <-> aldehydo-D-ribose 5-phosphate(2-) | peroxisome | - | KAH2090685.1 | -
UF02452_M: proton leakage_0_1_1_1_1_0_1_1_1_1_0_1_1_1_1_0_1_1_1_1_0_1_1_1_1 | H+ (hi[m]) -> H+ (h[m]) | mitochondrion | - | - | -
UF01498_c: succinyl-CoA transferase (2.8.3.-)_0_1_1_1_1_0_1_1_1_1_0_1_1_1_1_0_1_1_1_1_0_1_1_1_1 | propionate + succinyl-CoA -> propionyl-CoA(4-) + succinate(2-) | cytosol | - | - | -